# Base excision repair - Actinobacillus suis H91-0380
KEGG pathway asi03410
Organism: Actinobacillus suis H91-0380 (Prokaryotes > Bacteria > other Gammaproteobacteria > Actinobacillus)
Projected from a reference pathway through KEGG orthologs, so not all of it need apply to this organism.
Class: Genetic Information Processing > Replication and repair

## Genes
ASU2_05240: endonuclease III [K10773; EC 3.2.2.-, 4.2.99.18]
ASU2_02300: uracil-DNA glycosylase [K03648; EC 3.2.2.27]
ASU2_10190: A/G-specific adenine glycosylase [K03575; EC 3.2.2.31]
ASU2_00045: formamidopyrimidine/5-formyluracil/5-hydroxymethyluracil DNA glycosylase [K10563; EC 3.2.2.23, 4.2.99.18]
ASU2_07505: DNA-3-methyladenine glycosylase [K01246; EC 3.2.2.20]
ASU2_01780: exonuclease III [K01142; EC 3.1.11.2]
ASU2_02280: endonuclease IV [K01151; EC 3.1.21.2]
ASU2_04500: DNA polymerase I [K02335; EC 2.7.7.7]
ASU2_03000: single-stranded-DNA-specific exonuclease RecJ [K07462; EC 3.1.-.-]
ligA (ASU2_00205): NAD-dependent DNA ligase LigA [K01972; EC 6.5.1.2]
